Alanine and Aspartate Metabolism in Corynebacterium glutamicum ATCC 13032
Subsystem of iCW773R (tibbdc/ECMpy), a genome-scale metabolic model of Corynebacterium glutamicum ATCC 13032. It holds 8 reactions and 7 genes.
The model file names no subsystems; reactions are grouped by the subsystem or pathway that their identifiers have in BiGG, VMH, KEGG or MetaCyc, so a group may be only a fragment of its pathway.

- L-Alanine → D-Alanine in the cytosol. alanine racemase (ALAR) (EC 5.1.1.1), encoded by alr.
- D-Alanine + FAD + H2O → FADH2 + Ammonium + Pyruvate in the cytosol. D-Amino acid dehydrogenase (DAAD) (EC 1.4.99.6), encoded by CGL_RS15005.
- L-Glutamate + Pyruvate → 2-Oxoglutarate + L-Alanine in the cytosol. L-alanine transaminase (ALATA_L) (EC 2.6.1.2), encoded by Cgl2844.
- 2-Oxoglutarate + L-Aspartate → L-Glutamate + Oxaloacetate in the cytosol. aspartate transaminase (ASPTA) (EC 2.6.1.1), encoded by CGL_RS01280.
- L-Asparagine + H2O → L-Aspartate + Ammonium in the cytosol. L-asparaginase (ASNN) (EC 3.5.1.1), encoded by CGL_RS10635.
- L-Aspartate + ATP + L-Glutamine + H2O → AMP + L-Asparagine + L-Glutamate + H+ + Diphosphate in the cytosol. asparagine synthase (glutamine-hydrolysing) (ASNS1) (EC 6.3.5.4), encoded by asnB.
- L-Aspartate + ATP + Ammonium → AMP + L-Asparagine + H+ + Diphosphate in the cytosol. asparagine synthetase (ASNS2) (EC 6.3.1.1), encoded by asnB.
- L-Aspartate → Fumarate + Ammonium in the cytosol. L-aspartase (ASPT) (EC 4.3.1.1), encoded by aspA.

Genes: alr, Cgl2844, CGL_RS10635, asnB, aspA, CGL_RS01280, CGL_RS15005